One subsystem of SRR9206127.asm1 (Gibbons-Lab/2021_microbiome_course_data), a genome-scale metabolic model of an organism or community that the file does not name: 3 reactions and 6 genes.
The model file names no subsystems; reactions are grouped by the subsystem or pathway that their identifiers have in BiGG, VMH, KEGG or MetaCyc, so a group may be only a fragment of its pathway.

- H+ [extracellular space] + Potassium [cytosol] -> H+ [cytosol] + Potassium [extracellular space]. Potassium transport out via proton antiport, encoded by k141_17_34.
- Nitrite [cytosol] <-> Nitrite [extracellular space]. Nitrite transport, extracellular, encoded by k141_59_169.
- Zinc [extracellular space] -> Zinc [cytosol]. Cation Diffusion Facilitator (Cdf) Tcdb:2.A.4.2.3, encoded by k141_1_24 or k141_42_34 or k141_64_46 or k141_7_86.

Genes: k141_17_34, k141_59_169, k141_1_24, k141_42_34, k141_64_46, k141_7_86

Subsystem: Channel-type facilitator